One subsystem of S91_minglc_871_04-11-2021 (andreas-wagner-uzh/community-assembly-2022), a genome-scale metabolic model of an organism or community that the file does not name: 3 reactions.
The model file names no subsystems; reactions are grouped by the subsystem or pathway that their identifiers have in BiGG, VMH, KEGG or MetaCyc, so a group may be only a fragment of its pathway.

reaction | equation | compartment | EC | gene rule | PMID
(S)-2-Aceto-2-hydroxybutanoate:NADP+ oxidoreductase (isomerizing) | 2ahbut <-> (R)-3-Hydroxy-3-methyl-2-oxopentanoate | cytosol | - | - | -
(R)-2,3-Dihydroxy-3-methylpentanoate:NADP+ oxidoreductase | NADP + 23dhmp <-> NADPH + H+ + (R)-3-Hydroxy-3-methyl-2-oxopentanoate | cytosol | - | - | -
(R)-2,3-Dihydroxy-3-methylbutanoate:NADP+ oxidoreductase | NADP + 23dhmb <-> NADPH + H+ + 2-Oxo-3-hydroxyisovalerate | cytosol | - | - | -

Subsystem: Valine, leucine and isoleucine biosynthesis